Model Exported from COBRA Toolbox (emilpaulitz/PCM): Water-water cycle (part 16 of 57)
Organism: an organism or community that the file does not name
1323 reactions and 61 genes.

364. photosystem II, EC 1.10.3.9
   2 H2O, water [chloroplast] + 4 H+, proton [chloroplast] + 4 Photon [chloroplast] + 2 Plastoquinone-9 [chloroplast] + 0.00847227 prot_G00279 [chloroplast] + 0.0043989 prot_G00287 [chloroplast] + 0.00585607 prot_G00307 [chloroplast] + 0.00411388 prot_G00566 [chloroplast] + 0.00354605 prot_G00567 [chloroplast] + 0.00863284 prot_G00585 [chloroplast] + 0.00334461 prot_G00915 [chloroplast] + 0.00721216 prot_G01119 [chloroplast] + 0.0106272 prot_G01304 [chloroplast] + 0.0170967 prot_G01597 [chloroplast] + 0.0118793 prot_G01641 [chloroplast] + 0.00340117 prot_G01676 [chloroplast] + 0.00884852 prot_G01678 [chloroplast] + 0.0266649 prot_G01705 [chloroplast] + 0.00342562 prot_P56779 [chloroplast] + 0.00150243 prot_P56781 [chloroplast] + 0.0025454 prot_P56782 [chloroplast] + 0.00239724 prot_P56790 [chloroplast] + 0.00163125 prot_P60129 [chloroplast] + 0.00139477 prot_P61839 [chloroplast] + 0.00161446 prot_P62095 [chloroplast] + 0.00152104 prot_P62100 [chloroplast] + 0.00138054 prot_P62109 [chloroplast] + 0.00172321 prot_P62113 [chloroplast] → O2, oxygen [chloroplast] + 4 H+, proton [thylakoidLumen] + 2 Plastoquinol-9 [chloroplast]
   Genes: ATTaz_0_CG10050 and ATTaz_0_CG10250 and ATTaz_0_CG10360 and ATTaz_0_CG10560 and ATTaz_0_CG10860 and ATTaz_0_1G42060 and ATTaz_0_1G59500 and ATTaz_0_1G70150 and ATTaz_0_2G13910 and ATTaz_0_2G29660 and ATTaz_0_2G29860 and ATTaz_0_3G30370 and ATTaz_0_4G28460 and ATTaz_0_5G64940 and AtCg00070 and AtCg00080 and AtCg00220 and AtCg00300 and AtCg00550 and AtCg00560 and AtCg00570 and AtCg00580 and AtCg00690 and AtCg00700

365. photosystem II, EC 1.10.3.9
   2 H2O, water [chloroplast] + 4 H+, proton [chloroplast] + 4 Photon [chloroplast] + 2 Plastoquinone-9 [chloroplast] + 0.00847227 prot_G00279 [chloroplast] + 0.0043989 prot_G00287 [chloroplast] + 0.00585607 prot_G00307 [chloroplast] + 0.00411388 prot_G00566 [chloroplast] + 0.00354605 prot_G00567 [chloroplast] + 0.00863284 prot_G00585 [chloroplast] + 0.00334461 prot_G00915 [chloroplast] + 0.00721216 prot_G01119 [chloroplast] + 0.0106272 prot_G01304 [chloroplast] + 0.0170967 prot_G01589 [chloroplast] + 0.00340117 prot_G01624 [chloroplast] + 0.011025 prot_G01648 [chloroplast] + 0.00884852 prot_G01678 [chloroplast] + 0.0266649 prot_G01705 [chloroplast] + 0.00342562 prot_P56779 [chloroplast] + 0.00150243 prot_P56781 [chloroplast] + 0.0025454 prot_P56782 [chloroplast] + 0.00239724 prot_P56790 [chloroplast] + 0.00163125 prot_P60129 [chloroplast] + 0.00139477 prot_P61839 [chloroplast] + 0.00161446 prot_P62095 [chloroplast] + 0.00152104 prot_P62100 [chloroplast] + 0.00138054 prot_P62109 [chloroplast] + 0.00172321 prot_P62113 [chloroplast] → O2, oxygen [chloroplast] + 4 H+, proton [thylakoidLumen] + 2 Plastoquinol-9 [chloroplast]
   Genes: ATTaz_0_CG10190 and ATTaz_0_CG10250 and ATTaz_0_CG10360 and ATTaz_0_CG10570 and ATTaz_0_CG10700 and ATTaz_0_1G42060 and ATTaz_0_1G59500 and ATTaz_0_1G70150 and ATTaz_0_2G13910 and ATTaz_0_2G29660 and ATTaz_0_2G29860 and ATTaz_0_3G30370 and ATTaz_0_4G28460 and ATTaz_0_5G64940 and AtCg00070 and AtCg00080 and AtCg00220 and AtCg00300 and AtCg00550 and AtCg00560 and AtCg00570 and AtCg00580 and AtCg00690 and AtCg00700

366. photosystem II, EC 1.10.3.9
   2 H2O, water [chloroplast] + 4 H+, proton [chloroplast] + 4 Photon [chloroplast] + 2 Plastoquinone-9 [chloroplast] + 0.00847227 prot_G00279 [chloroplast] + 0.0043989 prot_G00287 [chloroplast] + 0.00585607 prot_G00307 [chloroplast] + 0.00411388 prot_G00566 [chloroplast] + 0.00354605 prot_G00567 [chloroplast] + 0.00863284 prot_G00585 [chloroplast] + 0.00334461 prot_G00915 [chloroplast] + 0.00721216 prot_G01119 [chloroplast] + 0.0106272 prot_G01304 [chloroplast] + 0.0170967 prot_G01597 [chloroplast] + 0.00340117 prot_G01626 [chloroplast] + 0.011025 prot_G01648 [chloroplast] + 0.00884852 prot_G01678 [chloroplast] + 0.0266649 prot_G01705 [chloroplast] + 0.00342562 prot_P56779 [chloroplast] + 0.00150243 prot_P56781 [chloroplast] + 0.0025454 prot_P56782 [chloroplast] + 0.00239724 prot_P56790 [chloroplast] + 0.00163125 prot_P60129 [chloroplast] + 0.00139477 prot_P61839 [chloroplast] + 0.00161446 prot_P62095 [chloroplast] + 0.00152104 prot_P62100 [chloroplast] + 0.00138054 prot_P62109 [chloroplast] + 0.00172321 prot_P62113 [chloroplast] → O2, oxygen [chloroplast] + 4 H+, proton [thylakoidLumen] + 2 Plastoquinol-9 [chloroplast]
   Genes: ATTaz_0_CG10190 and ATTaz_0_CG10250 and ATTaz_0_CG10360 and ATTaz_0_CG10560 and ATTaz_0_CG10710 and ATTaz_0_1G42060 and ATTaz_0_1G59500 and ATTaz_0_1G70150 and ATTaz_0_2G13910 and ATTaz_0_2G29660 and ATTaz_0_2G29860 and ATTaz_0_3G30370 and ATTaz_0_4G28460 and ATTaz_0_5G64940 and AtCg00070 and AtCg00080 and AtCg00220 and AtCg00300 and AtCg00550 and AtCg00560 and AtCg00570 and AtCg00580 and AtCg00690 and AtCg00700

367. photosystem II, EC 1.10.3.9
   2 H2O, water [chloroplast] + 4 H+, proton [chloroplast] + 4 Photon [chloroplast] + 2 Plastoquinone-9 [chloroplast] + 0.00847227 prot_G00279 [chloroplast] + 0.0043989 prot_G00287 [chloroplast] + 0.00585607 prot_G00307 [chloroplast] + 0.00411388 prot_G00566 [chloroplast] + 0.00354605 prot_G00567 [chloroplast] + 0.00863284 prot_G00585 [chloroplast] + 0.00334461 prot_G00915 [chloroplast] + 0.00721216 prot_G01119 [chloroplast] + 0.0106272 prot_G01304 [chloroplast] + 0.0170967 prot_G01589 [chloroplast] + 0.00340117 prot_G01626 [chloroplast] + 0.0118793 prot_G01641 [chloroplast] + 0.00884852 prot_G01678 [chloroplast] + 0.0266649 prot_G01705 [chloroplast] + 0.00342562 prot_P56779 [chloroplast] + 0.00150243 prot_P56781 [chloroplast] + 0.0025454 prot_P56782 [chloroplast] + 0.00239724 prot_P56790 [chloroplast] + 0.00163125 prot_P60129 [chloroplast] + 0.00139477 prot_P61839 [chloroplast] + 0.00161446 prot_P62095 [chloroplast] + 0.00152104 prot_P62100 [chloroplast] + 0.00138054 prot_P62109 [chloroplast] + 0.00172321 prot_P62113 [chloroplast] → O2, oxygen [chloroplast] + 4 H+, proton [thylakoidLumen] + 2 Plastoquinol-9 [chloroplast]
   Genes: ATTaz_0_CG10050 and ATTaz_0_CG10250 and ATTaz_0_CG10360 and ATTaz_0_CG10700 and ATTaz_0_CG10710 and ATTaz_0_1G42060 and ATTaz_0_1G59500 and ATTaz_0_1G70150 and ATTaz_0_2G13910 and ATTaz_0_2G29660 and ATTaz_0_2G29860 and ATTaz_0_3G30370 and ATTaz_0_4G28460 and ATTaz_0_5G64940 and AtCg00070 and AtCg00080 and AtCg00220 and AtCg00300 and AtCg00550 and AtCg00560 and AtCg00570 and AtCg00580 and AtCg00690 and AtCg00700

368. photosystem II, EC 1.10.3.9
   2 H2O, water [chloroplast] + 4 H+, proton [chloroplast] + 4 Photon [chloroplast] + 2 Plastoquinone-9 [chloroplast] + 0.00847227 prot_G00279 [chloroplast] + 0.0043989 prot_G00287 [chloroplast] + 0.00585607 prot_G00307 [chloroplast] + 0.00411388 prot_G00566 [chloroplast] + 0.00354605 prot_G00567 [chloroplast] + 0.00863284 prot_G00585 [chloroplast] + 0.00334461 prot_G00915 [chloroplast] + 0.00721216 prot_G01119 [chloroplast] + 0.0106272 prot_G01304 [chloroplast] + 0.0170967 prot_G01589 [chloroplast] + 0.00340117 prot_G01624 [chloroplast] + 0.0118793 prot_G01703 [chloroplast] + 0.0266649 prot_G01705 [chloroplast] + 0.0114665 prot_G01724 [chloroplast] + 0.00342562 prot_P56779 [chloroplast] + 0.00150243 prot_P56781 [chloroplast] + 0.0025454 prot_P56782 [chloroplast] + 0.00239724 prot_P56790 [chloroplast] + 0.00163125 prot_P60129 [chloroplast] + 0.00139477 prot_P61839 [chloroplast] + 0.00161446 prot_P62095 [chloroplast] + 0.00152104 prot_P62100 [chloroplast] + 0.00138054 prot_P62109 [chloroplast] + 0.00172321 prot_P62113 [chloroplast] → O2, oxygen [chloroplast] + 4 H+, proton [thylakoidLumen] + 2 Plastoquinol-9 [chloroplast]
   Genes: ATTaz_0_CG10110 and ATTaz_0_CG10310 and ATTaz_0_CG10360 and ATTaz_0_CG10570 and ATTaz_0_CG10700 and ATTaz_0_1G42060 and ATTaz_0_1G59500 and ATTaz_0_1G70150 and ATTaz_0_2G13910 and ATTaz_0_2G29660 and ATTaz_0_2G29860 and ATTaz_0_3G30370 and ATTaz_0_4G28460 and ATTaz_0_5G64940 and AtCg00070 and AtCg00080 and AtCg00220 and AtCg00300 and AtCg00550 and AtCg00560 and AtCg00570 and AtCg00580 and AtCg00690 and AtCg00700

369. photosystem II, EC 1.10.3.9
   2 H2O, water [chloroplast] + 4 H+, proton [chloroplast] + 4 Photon [chloroplast] + 2 Plastoquinone-9 [chloroplast] + 0.00847227 prot_G00279 [chloroplast] + 0.0043989 prot_G00287 [chloroplast] + 0.00585607 prot_G00307 [chloroplast] + 0.00411388 prot_G00566 [chloroplast] + 0.00354605 prot_G00567 [chloroplast] + 0.00863284 prot_G00585 [chloroplast] + 0.00334461 prot_G00915 [chloroplast] + 0.00721216 prot_G01119 [chloroplast] + 0.0106272 prot_G01304 [chloroplast] + 0.0170967 prot_G01597 [chloroplast] + 0.00340117 prot_G01626 [chloroplast] + 0.0118793 prot_G01703 [chloroplast] + 0.0266649 prot_G01705 [chloroplast] + 0.0114665 prot_G01724 [chloroplast] + 0.00342562 prot_P56779 [chloroplast] + 0.00150243 prot_P56781 [chloroplast] + 0.0025454 prot_P56782 [chloroplast] + 0.00239724 prot_P56790 [chloroplast] + 0.00163125 prot_P60129 [chloroplast] + 0.00139477 prot_P61839 [chloroplast] + 0.00161446 prot_P62095 [chloroplast] + 0.00152104 prot_P62100 [chloroplast] + 0.00138054 prot_P62109 [chloroplast] + 0.00172321 prot_P62113 [chloroplast] → O2, oxygen [chloroplast] + 4 H+, proton [thylakoidLumen] + 2 Plastoquinol-9 [chloroplast]
   Genes: ATTaz_0_CG10110 and ATTaz_0_CG10310 and ATTaz_0_CG10360 and ATTaz_0_CG10560 and ATTaz_0_CG10710 and ATTaz_0_1G42060 and ATTaz_0_1G59500 and ATTaz_0_1G70150 and ATTaz_0_2G13910 and ATTaz_0_2G29660 and ATTaz_0_2G29860 and ATTaz_0_3G30370 and ATTaz_0_4G28460 and ATTaz_0_5G64940 and AtCg00070 and AtCg00080 and AtCg00220 and AtCg00300 and AtCg00550 and AtCg00560 and AtCg00570 and AtCg00580 and AtCg00690 and AtCg00700

370. photosystem II, EC 1.10.3.9
   2 H2O, water [chloroplast] + 4 H+, proton [chloroplast] + 4 Photon [chloroplast] + 2 Plastoquinone-9 [chloroplast] + 0.00847227 prot_G00279 [chloroplast] + 0.0043989 prot_G00287 [chloroplast] + 0.00585607 prot_G00307 [chloroplast] + 0.00411388 prot_G00566 [chloroplast] + 0.00354605 prot_G00567 [chloroplast] + 0.00863284 prot_G00585 [chloroplast] + 0.00334461 prot_G00915 [chloroplast] + 0.00721216 prot_G01119 [chloroplast] + 0.0106272 prot_G01304 [chloroplast] + 0.0170967 prot_G01597 [chloroplast] + 0.00340117 prot_G01624 [chloroplast] + 0.011025 prot_G01648 [chloroplast] + 0.0266649 prot_G01705 [chloroplast] + 0.0114665 prot_G01724 [chloroplast] + 0.00342562 prot_P56779 [chloroplast] + 0.00150243 prot_P56781 [chloroplast] + 0.0025454 prot_P56782 [chloroplast] + 0.00239724 prot_P56790 [chloroplast] + 0.00163125 prot_P60129 [chloroplast] + 0.00139477 prot_P61839 [chloroplast] + 0.00161446 prot_P62095 [chloroplast] + 0.00152104 prot_P62100 [chloroplast] + 0.00138054 prot_P62109 [chloroplast] + 0.00172321 prot_P62113 [chloroplast] → O2, oxygen [chloroplast] + 4 H+, proton [thylakoidLumen] + 2 Plastoquinol-9 [chloroplast]
   Genes: ATTaz_0_CG10190 and ATTaz_0_CG10310 and ATTaz_0_CG10360 and ATTaz_0_CG10560 and ATTaz_0_CG10570 and ATTaz_0_1G42060 and ATTaz_0_1G59500 and ATTaz_0_1G70150 and ATTaz_0_2G13910 and ATTaz_0_2G29660 and ATTaz_0_2G29860 and ATTaz_0_3G30370 and ATTaz_0_4G28460 and ATTaz_0_5G64940 and AtCg00070 and AtCg00080 and AtCg00220 and AtCg00300 and AtCg00550 and AtCg00560 and AtCg00570 and AtCg00580 and AtCg00690 and AtCg00700

371. photosystem II, EC 1.10.3.9
   2 H2O, water [chloroplast] + 4 H+, proton [chloroplast] + 4 Photon [chloroplast] + 2 Plastoquinone-9 [chloroplast] + 0.00847227 prot_G00279 [chloroplast] + 0.0043989 prot_G00287 [chloroplast] + 0.00585607 prot_G00307 [chloroplast] + 0.00411388 prot_G00566 [chloroplast] + 0.00354605 prot_G00567 [chloroplast] + 0.00863284 prot_G00585 [chloroplast] + 0.00334461 prot_G00915 [chloroplast] + 0.00721216 prot_G01119 [chloroplast] + 0.0106272 prot_G01304 [chloroplast] + 0.0170967 prot_G01589 [chloroplast] + 0.00340117 prot_G01624 [chloroplast] + 0.00884852 prot_G01678 [chloroplast] + 0.0118793 prot_G01703 [chloroplast] + 0.0266649 prot_G01705 [chloroplast] + 0.00342562 prot_P56779 [chloroplast] + 0.00150243 prot_P56781 [chloroplast] + 0.0025454 prot_P56782 [chloroplast] + 0.00239724 prot_P56790 [chloroplast] + 0.00163125 prot_P60129 [chloroplast] + 0.00139477 prot_P61839 [chloroplast] + 0.00161446 prot_P62095 [chloroplast] + 0.00152104 prot_P62100 [chloroplast] + 0.00138054 prot_P62109 [chloroplast] + 0.00172321 prot_P62113 [chloroplast] → O2, oxygen [chloroplast] + 4 H+, proton [thylakoidLumen] + 2 Plastoquinol-9 [chloroplast]
   Genes: ATTaz_0_CG10110 and ATTaz_0_CG10250 and ATTaz_0_CG10360 and ATTaz_0_CG10570 and ATTaz_0_CG10700 and ATTaz_0_1G42060 and ATTaz_0_1G59500 and ATTaz_0_1G70150 and ATTaz_0_2G13910 and ATTaz_0_2G29660 and ATTaz_0_2G29860 and ATTaz_0_3G30370 and ATTaz_0_4G28460 and ATTaz_0_5G64940 and AtCg00070 and AtCg00080 and AtCg00220 and AtCg00300 and AtCg00550 and AtCg00560 and AtCg00570 and AtCg00580 and AtCg00690 and AtCg00700

372. photosystem II, EC 1.10.3.9
   2 H2O, water [chloroplast] + 4 H+, proton [chloroplast] + 4 Photon [chloroplast] + 2 Plastoquinone-9 [chloroplast] + 0.00847227 prot_G00279 [chloroplast] + 0.0043989 prot_G00287 [chloroplast] + 0.00585607 prot_G00307 [chloroplast] + 0.00411388 prot_G00566 [chloroplast] + 0.00354605 prot_G00567 [chloroplast] + 0.00863284 prot_G00585 [chloroplast] + 0.00334461 prot_G00915 [chloroplast] + 0.00721216 prot_G01119 [chloroplast] + 0.0106272 prot_G01304 [chloroplast] + 0.0170967 prot_G01604 [chloroplast] + 0.0118793 prot_G01643 [chloroplast] + 0.00340117 prot_G01676 [chloroplast] + 0.00884852 prot_G01678 [chloroplast] + 0.0266649 prot_G01705 [chloroplast] + 0.00342562 prot_P56779 [chloroplast] + 0.00150243 prot_P56781 [chloroplast] + 0.0025454 prot_P56782 [chloroplast] + 0.00239724 prot_P56790 [chloroplast] + 0.00163125 prot_P60129 [chloroplast] + 0.00139477 prot_P61839 [chloroplast] + 0.00161446 prot_P62095 [chloroplast] + 0.00152104 prot_P62100 [chloroplast] + 0.00138054 prot_P62109 [chloroplast] + 0.00172321 prot_P62113 [chloroplast] → O2, oxygen [chloroplast] + 4 H+, proton [thylakoidLumen] + 2 Plastoquinol-9 [chloroplast]
   Genes: ATTaz_0_CG10250 and ATTaz_0_CG10360 and ATTaz_0_CG10850 and ATTaz_0_CG10860 and ATTaz_0_CG11200 and ATTaz_0_1G42060 and ATTaz_0_1G59500 and ATTaz_0_1G70150 and ATTaz_0_2G13910 and ATTaz_0_2G29660 and ATTaz_0_2G29860 and ATTaz_0_3G30370 and ATTaz_0_4G28460 and ATTaz_0_5G64940 and AtCg00070 and AtCg00080 and AtCg00220 and AtCg00300 and AtCg00550 and AtCg00560 and AtCg00570 and AtCg00580 and AtCg00690 and AtCg00700

373. photosystem II, EC 1.10.3.9
   2 H2O, water [chloroplast] + 4 H+, proton [chloroplast] + 4 Photon [chloroplast] + 2 Plastoquinone-9 [chloroplast] + 0.00847227 prot_G00279 [chloroplast] + 0.0043989 prot_G00287 [chloroplast] + 0.00585607 prot_G00307 [chloroplast] + 0.00411388 prot_G00566 [chloroplast] + 0.00354605 prot_G00567 [chloroplast] + 0.00863284 prot_G00585 [chloroplast] + 0.00334461 prot_G00915 [chloroplast] + 0.00721216 prot_G01119 [chloroplast] + 0.0106272 prot_G01304 [chloroplast] + 0.0170967 prot_G01597 [chloroplast] + 0.00340117 prot_G01626 [chloroplast] + 0.00884852 prot_G01678 [chloroplast] + 0.0118793 prot_G01703 [chloroplast] + 0.0266649 prot_G01705 [chloroplast] + 0.00342562 prot_P56779 [chloroplast] + 0.00150243 prot_P56781 [chloroplast] + 0.0025454 prot_P56782 [chloroplast] + 0.00239724 prot_P56790 [chloroplast] + 0.00163125 prot_P60129 [chloroplast] + 0.00139477 prot_P61839 [chloroplast] + 0.00161446 prot_P62095 [chloroplast] + 0.00152104 prot_P62100 [chloroplast] + 0.00138054 prot_P62109 [chloroplast] + 0.00172321 prot_P62113 [chloroplast] → O2, oxygen [chloroplast] + 4 H+, proton [thylakoidLumen] + 2 Plastoquinol-9 [chloroplast]
   Genes: ATTaz_0_CG10110 and ATTaz_0_CG10250 and ATTaz_0_CG10360 and ATTaz_0_CG10560 and ATTaz_0_CG10710 and ATTaz_0_1G42060 and ATTaz_0_1G59500 and ATTaz_0_1G70150 and ATTaz_0_2G13910 and ATTaz_0_2G29660 and ATTaz_0_2G29860 and ATTaz_0_3G30370 and ATTaz_0_4G28460 and ATTaz_0_5G64940 and AtCg00070 and AtCg00080 and AtCg00220 and AtCg00300 and AtCg00550 and AtCg00560 and AtCg00570 and AtCg00580 and AtCg00690 and AtCg00700

374. photosystem II, EC 1.10.3.9
   2 H2O, water [chloroplast] + 4 H+, proton [chloroplast] + 4 Photon [chloroplast] + 2 Plastoquinone-9 [chloroplast] + 0.00847227 prot_G00279 [chloroplast] + 0.0043989 prot_G00287 [chloroplast] + 0.00585607 prot_G00307 [chloroplast] + 0.00411388 prot_G00566 [chloroplast] + 0.00354605 prot_G00567 [chloroplast] + 0.00863284 prot_G00585 [chloroplast] + 0.00334461 prot_G00915 [chloroplast] + 0.00721216 prot_G01119 [chloroplast] + 0.0106272 prot_G01304 [chloroplast] + 0.0170967 prot_G01589 [chloroplast] + 0.00340117 prot_G01624 [chloroplast] + 0.0118793 prot_G01641 [chloroplast] + 0.0266649 prot_G01705 [chloroplast] + 0.0114665 prot_G01724 [chloroplast] + 0.00342562 prot_P56779 [chloroplast] + 0.00150243 prot_P56781 [chloroplast] + 0.0025454 prot_P56782 [chloroplast] + 0.00239724 prot_P56790 [chloroplast] + 0.00163125 prot_P60129 [chloroplast] + 0.00139477 prot_P61839 [chloroplast] + 0.00161446 prot_P62095 [chloroplast] + 0.00152104 prot_P62100 [chloroplast] + 0.00138054 prot_P62109 [chloroplast] + 0.00172321 prot_P62113 [chloroplast] → O2, oxygen [chloroplast] + 4 H+, proton [thylakoidLumen] + 2 Plastoquinol-9 [chloroplast]
   Genes: ATTaz_0_CG10050 and ATTaz_0_CG10310 and ATTaz_0_CG10360 and ATTaz_0_CG10570 and ATTaz_0_CG10700 and ATTaz_0_1G42060 and ATTaz_0_1G59500 and ATTaz_0_1G70150 and ATTaz_0_2G13910 and ATTaz_0_2G29660 and ATTaz_0_2G29860 and ATTaz_0_3G30370 and ATTaz_0_4G28460 and ATTaz_0_5G64940 and AtCg00070 and AtCg00080 and AtCg00220 and AtCg00300 and AtCg00550 and AtCg00560 and AtCg00570 and AtCg00580 and AtCg00690 and AtCg00700

375. photosystem II, EC 1.10.3.9
   2 H2O, water [chloroplast] + 4 H+, proton [chloroplast] + 4 Photon [chloroplast] + 2 Plastoquinone-9 [chloroplast] + 0.00847227 prot_G00279 [chloroplast] + 0.0043989 prot_G00287 [chloroplast] + 0.00585607 prot_G00307 [chloroplast] + 0.00411388 prot_G00566 [chloroplast] + 0.00354605 prot_G00567 [chloroplast] + 0.00863284 prot_G00585 [chloroplast] + 0.00334461 prot_G00915 [chloroplast] + 0.00721216 prot_G01119 [chloroplast] + 0.0106272 prot_G01304 [chloroplast] + 0.0170967 prot_G01597 [chloroplast] + 0.00340117 prot_G01626 [chloroplast] + 0.0118793 prot_G01641 [chloroplast] + 0.0266649 prot_G01705 [chloroplast] + 0.0114665 prot_G01724 [chloroplast] + 0.00342562 prot_P56779 [chloroplast] + 0.00150243 prot_P56781 [chloroplast] + 0.0025454 prot_P56782 [chloroplast] + 0.00239724 prot_P56790 [chloroplast] + 0.00163125 prot_P60129 [chloroplast] + 0.00139477 prot_P61839 [chloroplast] + 0.00161446 prot_P62095 [chloroplast] + 0.00152104 prot_P62100 [chloroplast] + 0.00138054 prot_P62109 [chloroplast] + 0.00172321 prot_P62113 [chloroplast] → O2, oxygen [chloroplast] + 4 H+, proton [thylakoidLumen] + 2 Plastoquinol-9 [chloroplast]
   Genes: ATTaz_0_CG10050 and ATTaz_0_CG10310 and ATTaz_0_CG10360 and ATTaz_0_CG10560 and ATTaz_0_CG10710 and ATTaz_0_1G42060 and ATTaz_0_1G59500 and ATTaz_0_1G70150 and ATTaz_0_2G13910 and ATTaz_0_2G29660 and ATTaz_0_2G29860 and ATTaz_0_3G30370 and ATTaz_0_4G28460 and ATTaz_0_5G64940 and AtCg00070 and AtCg00080 and AtCg00220 and AtCg00300 and AtCg00550 and AtCg00560 and AtCg00570 and AtCg00580 and AtCg00690 and AtCg00700

376. photosystem II, EC 1.10.3.9
   2 H2O, water [chloroplast] + 4 H+, proton [chloroplast] + 4 Photon [chloroplast] + 2 Plastoquinone-9 [chloroplast] + 0.00847227 prot_G00279 [chloroplast] + 0.0043989 prot_G00287 [chloroplast] + 0.00585607 prot_G00307 [chloroplast] + 0.00411388 prot_G00566 [chloroplast] + 0.00354605 prot_G00567 [chloroplast] + 0.00863284 prot_G00585 [chloroplast] + 0.00334461 prot_G00915 [chloroplast] + 0.00721216 prot_G01119 [chloroplast] + 0.0106272 prot_G01304 [chloroplast] + 0.0170967 prot_G01597 [chloroplast] + 0.00340117 prot_G01624 [chloroplast] + 0.011025 prot_G01648 [chloroplast] + 0.00884852 prot_G01678 [chloroplast] + 0.0266649 prot_G01705 [chloroplast] + 0.00342562 prot_P56779 [chloroplast] + 0.00150243 prot_P56781 [chloroplast] + 0.0025454 prot_P56782 [chloroplast] + 0.00239724 prot_P56790 [chloroplast] + 0.00163125 prot_P60129 [chloroplast] + 0.00139477 prot_P61839 [chloroplast] + 0.00161446 prot_P62095 [chloroplast] + 0.00152104 prot_P62100 [chloroplast] + 0.00138054 prot_P62109 [chloroplast] + 0.00172321 prot_P62113 [chloroplast] → O2, oxygen [chloroplast] + 4 H+, proton [thylakoidLumen] + 2 Plastoquinol-9 [chloroplast]
   Genes: ATTaz_0_CG10190 and ATTaz_0_CG10250 and ATTaz_0_CG10360 and ATTaz_0_CG10560 and ATTaz_0_CG10570 and ATTaz_0_1G42060 and ATTaz_0_1G59500 and ATTaz_0_1G70150 and ATTaz_0_2G13910 and ATTaz_0_2G29660 and ATTaz_0_2G29860 and ATTaz_0_3G30370 and ATTaz_0_4G28460 and ATTaz_0_5G64940 and AtCg00070 and AtCg00080 and AtCg00220 and AtCg00300 and AtCg00550 and AtCg00560 and AtCg00570 and AtCg00580 and AtCg00690 and AtCg00700

377. photosystem II, EC 1.10.3.9
   2 H2O, water [chloroplast] + 4 H+, proton [chloroplast] + 4 Photon [chloroplast] + 2 Plastoquinone-9 [chloroplast] + 0.00847227 prot_G00279 [chloroplast] + 0.0043989 prot_G00287 [chloroplast] + 0.00585607 prot_G00307 [chloroplast] + 0.00411388 prot_G00566 [chloroplast] + 0.00354605 prot_G00567 [chloroplast] + 0.00863284 prot_G00585 [chloroplast] + 0.00334461 prot_G00915 [chloroplast] + 0.00721216 prot_G01119 [chloroplast] + 0.0106272 prot_G01304 [chloroplast] + 0.0170967 prot_G01589 [chloroplast] + 0.00340117 prot_G01624 [chloroplast] + 0.0118793 prot_G01641 [chloroplast] + 0.00884852 prot_G01678 [chloroplast] + 0.0266649 prot_G01705 [chloroplast] + 0.00342562 prot_P56779 [chloroplast] + 0.00150243 prot_P56781 [chloroplast] + 0.0025454 prot_P56782 [chloroplast] + 0.00239724 prot_P56790 [chloroplast] + 0.00163125 prot_P60129 [chloroplast] + 0.00139477 prot_P61839 [chloroplast] + 0.00161446 prot_P62095 [chloroplast] + 0.00152104 prot_P62100 [chloroplast] + 0.00138054 prot_P62109 [chloroplast] + 0.00172321 prot_P62113 [chloroplast] → O2, oxygen [chloroplast] + 4 H+, proton [thylakoidLumen] + 2 Plastoquinol-9 [chloroplast]
   Genes: ATTaz_0_CG10050 and ATTaz_0_CG10250 and ATTaz_0_CG10360 and ATTaz_0_CG10570 and ATTaz_0_CG10700 and ATTaz_0_1G42060 and ATTaz_0_1G59500 and ATTaz_0_1G70150 and ATTaz_0_2G13910 and ATTaz_0_2G29660 and ATTaz_0_2G29860 and ATTaz_0_3G30370 and ATTaz_0_4G28460 and ATTaz_0_5G64940 and AtCg00070 and AtCg00080 and AtCg00220 and AtCg00300 and AtCg00550 and AtCg00560 and AtCg00570 and AtCg00580 and AtCg00690 and AtCg00700

378. photosystem II, EC 1.10.3.9
   2 H2O, water [chloroplast] + 4 H+, proton [chloroplast] + 4 Photon [chloroplast] + 2 Plastoquinone-9 [chloroplast] + 0.00847227 prot_G00279 [chloroplast] + 0.0043989 prot_G00287 [chloroplast] + 0.00585607 prot_G00307 [chloroplast] + 0.00411388 prot_G00566 [chloroplast] + 0.00354605 prot_G00567 [chloroplast] + 0.00863284 prot_G00585 [chloroplast] + 0.00334461 prot_G00915 [chloroplast] + 0.00721216 prot_G01119 [chloroplast] + 0.0106272 prot_G01304 [chloroplast] + 0.0170967 prot_G01597 [chloroplast] + 0.00340117 prot_G01626 [chloroplast] + 0.0118793 prot_G01641 [chloroplast] + 0.00884852 prot_G01678 [chloroplast] + 0.0266649 prot_G01705 [chloroplast] + 0.00342562 prot_P56779 [chloroplast] + 0.00150243 prot_P56781 [chloroplast] + 0.0025454 prot_P56782 [chloroplast] + 0.00239724 prot_P56790 [chloroplast] + 0.00163125 prot_P60129 [chloroplast] + 0.00139477 prot_P61839 [chloroplast] + 0.00161446 prot_P62095 [chloroplast] + 0.00152104 prot_P62100 [chloroplast] + 0.00138054 prot_P62109 [chloroplast] + 0.00172321 prot_P62113 [chloroplast] → O2, oxygen [chloroplast] + 4 H+, proton [thylakoidLumen] + 2 Plastoquinol-9 [chloroplast]
   Genes: ATTaz_0_CG10050 and ATTaz_0_CG10250 and ATTaz_0_CG10360 and ATTaz_0_CG10560 and ATTaz_0_CG10710 and ATTaz_0_1G42060 and ATTaz_0_1G59500 and ATTaz_0_1G70150 and ATTaz_0_2G13910 and ATTaz_0_2G29660 and ATTaz_0_2G29860 and ATTaz_0_3G30370 and ATTaz_0_4G28460 and ATTaz_0_5G64940 and AtCg00070 and AtCg00080 and AtCg00220 and AtCg00300 and AtCg00550 and AtCg00560 and AtCg00570 and AtCg00580 and AtCg00690 and AtCg00700

379. photosystem II, EC 1.10.3.9
   2 H2O, water [chloroplast] + 4 H+, proton [chloroplast] + 4 Photon [chloroplast] + 2 Plastoquinone-9 [chloroplast] + 0.00847227 prot_G00279 [chloroplast] + 0.0043989 prot_G00287 [chloroplast] + 0.00585607 prot_G00307 [chloroplast] + 0.00411388 prot_G00566 [chloroplast] + 0.00354605 prot_G00567 [chloroplast] + 0.00863284 prot_G00585 [chloroplast] + 0.00334461 prot_G00915 [chloroplast] + 0.00721216 prot_G01119 [chloroplast] + 0.0106272 prot_G01304 [chloroplast] + 0.0170967 prot_G01597 [chloroplast] + 0.00340117 prot_G01624 [chloroplast] + 0.0118793 prot_G01703 [chloroplast] + 0.0266649 prot_G01705 [chloroplast] + 0.0114665 prot_G01724 [chloroplast] + 0.00342562 prot_P56779 [chloroplast] + 0.00150243 prot_P56781 [chloroplast] + 0.0025454 prot_P56782 [chloroplast] + 0.00239724 prot_P56790 [chloroplast] + 0.00163125 prot_P60129 [chloroplast] + 0.00139477 prot_P61839 [chloroplast] + 0.00161446 prot_P62095 [chloroplast] + 0.00152104 prot_P62100 [chloroplast] + 0.00138054 prot_P62109 [chloroplast] + 0.00172321 prot_P62113 [chloroplast] → O2, oxygen [chloroplast] + 4 H+, proton [thylakoidLumen] + 2 Plastoquinol-9 [chloroplast]
   Genes: ATTaz_0_CG10110 and ATTaz_0_CG10310 and ATTaz_0_CG10360 and ATTaz_0_CG10560 and ATTaz_0_CG10570 and ATTaz_0_1G42060 and ATTaz_0_1G59500 and ATTaz_0_1G70150 and ATTaz_0_2G13910 and ATTaz_0_2G29660 and ATTaz_0_2G29860 and ATTaz_0_3G30370 and ATTaz_0_4G28460 and ATTaz_0_5G64940 and AtCg00070 and AtCg00080 and AtCg00220 and AtCg00300 and AtCg00550 and AtCg00560 and AtCg00570 and AtCg00580 and AtCg00690 and AtCg00700

380. photosystem II, EC 1.10.3.9
   2 H2O, water [chloroplast] + 4 H+, proton [chloroplast] + 4 Photon [chloroplast] + 2 Plastoquinone-9 [chloroplast] + 0.00847227 prot_G00279 [chloroplast] + 0.0043989 prot_G00287 [chloroplast] + 0.00585607 prot_G00307 [chloroplast] + 0.00411388 prot_G00566 [chloroplast] + 0.00354605 prot_G00567 [chloroplast] + 0.00863284 prot_G00585 [chloroplast] + 0.00334461 prot_G00915 [chloroplast] + 0.00721216 prot_G01119 [chloroplast] + 0.0106272 prot_G01304 [chloroplast] + 0.0170967 prot_G01597 [chloroplast] + 0.00340117 prot_G01624 [chloroplast] + 0.00884852 prot_G01678 [chloroplast] + 0.0118793 prot_G01703 [chloroplast] + 0.0266649 prot_G01705 [chloroplast] + 0.00342562 prot_P56779 [chloroplast] + 0.00150243 prot_P56781 [chloroplast] + 0.0025454 prot_P56782 [chloroplast] + 0.00239724 prot_P56790 [chloroplast] + 0.00163125 prot_P60129 [chloroplast] + 0.00139477 prot_P61839 [chloroplast] + 0.00161446 prot_P62095 [chloroplast] + 0.00152104 prot_P62100 [chloroplast] + 0.00138054 prot_P62109 [chloroplast] + 0.00172321 prot_P62113 [chloroplast] → O2, oxygen [chloroplast] + 4 H+, proton [thylakoidLumen] + 2 Plastoquinol-9 [chloroplast]
   Genes: ATTaz_0_CG10110 and ATTaz_0_CG10250 and ATTaz_0_CG10360 and ATTaz_0_CG10560 and ATTaz_0_CG10570 and ATTaz_0_1G42060 and ATTaz_0_1G59500 and ATTaz_0_1G70150 and ATTaz_0_2G13910 and ATTaz_0_2G29660 and ATTaz_0_2G29860 and ATTaz_0_3G30370 and ATTaz_0_4G28460 and ATTaz_0_5G64940 and AtCg00070 and AtCg00080 and AtCg00220 and AtCg00300 and AtCg00550 and AtCg00560 and AtCg00570 and AtCg00580 and AtCg00690 and AtCg00700

381. photosystem II, EC 1.10.3.9
   2 H2O, water [chloroplast] + 4 H+, proton [chloroplast] + 4 Photon [chloroplast] + 2 Plastoquinone-9 [chloroplast] + 0.00847227 prot_G00279 [chloroplast] + 0.0043989 prot_G00287 [chloroplast] + 0.00585607 prot_G00307 [chloroplast] + 0.00411388 prot_G00566 [chloroplast] + 0.00354605 prot_G00567 [chloroplast] + 0.00863284 prot_G00585 [chloroplast] + 0.00334461 prot_G00915 [chloroplast] + 0.00721216 prot_G01119 [chloroplast] + 0.0106272 prot_G01304 [chloroplast] + 0.0170967 prot_G01597 [chloroplast] + 0.00340117 prot_G01624 [chloroplast] + 0.0118793 prot_G01641 [chloroplast] + 0.0266649 prot_G01705 [chloroplast] + 0.0114665 prot_G01724 [chloroplast] + 0.00342562 prot_P56779 [chloroplast] + 0.00150243 prot_P56781 [chloroplast] + 0.0025454 prot_P56782 [chloroplast] + 0.00239724 prot_P56790 [chloroplast] + 0.00163125 prot_P60129 [chloroplast] + 0.00139477 prot_P61839 [chloroplast] + 0.00161446 prot_P62095 [chloroplast] + 0.00152104 prot_P62100 [chloroplast] + 0.00138054 prot_P62109 [chloroplast] + 0.00172321 prot_P62113 [chloroplast] → O2, oxygen [chloroplast] + 4 H+, proton [thylakoidLumen] + 2 Plastoquinol-9 [chloroplast]
   Genes: ATTaz_0_CG10050 and ATTaz_0_CG10310 and ATTaz_0_CG10360 and ATTaz_0_CG10560 and ATTaz_0_CG10570 and ATTaz_0_1G42060 and ATTaz_0_1G59500 and ATTaz_0_1G70150 and ATTaz_0_2G13910 and ATTaz_0_2G29660 and ATTaz_0_2G29860 and ATTaz_0_3G30370 and ATTaz_0_4G28460 and ATTaz_0_5G64940 and AtCg00070 and AtCg00080 and AtCg00220 and AtCg00300 and AtCg00550 and AtCg00560 and AtCg00570 and AtCg00580 and AtCg00690 and AtCg00700

382. photosystem II, EC 1.10.3.9
   2 H2O, water [chloroplast] + 4 H+, proton [chloroplast] + 4 Photon [chloroplast] + 2 Plastoquinone-9 [chloroplast] + 0.00847227 prot_G00279 [chloroplast] + 0.0043989 prot_G00287 [chloroplast] + 0.00585607 prot_G00307 [chloroplast] + 0.00411388 prot_G00566 [chloroplast] + 0.00354605 prot_G00567 [chloroplast] + 0.00863284 prot_G00585 [chloroplast] + 0.00334461 prot_G00915 [chloroplast] + 0.00721216 prot_G01119 [chloroplast] + 0.0106272 prot_G01304 [chloroplast] + 0.0170967 prot_G01597 [chloroplast] + 0.00340117 prot_G01624 [chloroplast] + 0.0118793 prot_G01641 [chloroplast] + 0.00884852 prot_G01678 [chloroplast] + 0.0266649 prot_G01705 [chloroplast] + 0.00342562 prot_P56779 [chloroplast] + 0.00150243 prot_P56781 [chloroplast] + 0.0025454 prot_P56782 [chloroplast] + 0.00239724 prot_P56790 [chloroplast] + 0.00163125 prot_P60129 [chloroplast] + 0.00139477 prot_P61839 [chloroplast] + 0.00161446 prot_P62095 [chloroplast] + 0.00152104 prot_P62100 [chloroplast] + 0.00138054 prot_P62109 [chloroplast] + 0.00172321 prot_P62113 [chloroplast] → O2, oxygen [chloroplast] + 4 H+, proton [thylakoidLumen] + 2 Plastoquinol-9 [chloroplast]
   Genes: ATTaz_0_CG10050 and ATTaz_0_CG10250 and ATTaz_0_CG10360 and ATTaz_0_CG10560 and ATTaz_0_CG10570 and ATTaz_0_1G42060 and ATTaz_0_1G59500 and ATTaz_0_1G70150 and ATTaz_0_2G13910 and ATTaz_0_2G29660 and ATTaz_0_2G29860 and ATTaz_0_3G30370 and ATTaz_0_4G28460 and ATTaz_0_5G64940 and AtCg00070 and AtCg00080 and AtCg00220 and AtCg00300 and AtCg00550 and AtCg00560 and AtCg00570 and AtCg00580 and AtCg00690 and AtCg00700

383. photosystem II, EC 1.10.3.9
   2 H2O, water [chloroplast] + 4 H+, proton [chloroplast] + 4 Photon [chloroplast] + 2 Plastoquinone-9 [chloroplast] + 0.00847227 prot_G00279 [chloroplast] + 0.0043989 prot_G00287 [chloroplast] + 0.00585607 prot_G00307 [chloroplast] + 0.00411388 prot_G00566 [chloroplast] + 0.00354605 prot_G00567 [chloroplast] + 0.00863284 prot_G00585 [chloroplast] + 0.00334461 prot_G00915 [chloroplast] + 0.00721216 prot_G01119 [chloroplast] + 0.0106272 prot_G01304 [chloroplast] + 0.00340117 prot_G01583 [chloroplast] + 0.0170967 prot_G01597 [chloroplast] + 0.0118793 prot_G01643 [chloroplast] + 0.0266649 prot_G01705 [chloroplast] + 0.0114665 prot_G01724 [chloroplast] + 0.00342562 prot_P56779 [chloroplast] + 0.00150243 prot_P56781 [chloroplast] + 0.0025454 prot_P56782 [chloroplast] + 0.00239724 prot_P56790 [chloroplast] + 0.00163125 prot_P60129 [chloroplast] + 0.00139477 prot_P61839 [chloroplast] + 0.00161446 prot_P62095 [chloroplast] + 0.00152104 prot_P62100 [chloroplast] + 0.00138054 prot_P62109 [chloroplast] + 0.00172321 prot_P62113 [chloroplast] → O2, oxygen [chloroplast] + 4 H+, proton [thylakoidLumen] + 2 Plastoquinol-9 [chloroplast]
   Genes: ATTaz_0_CG10310 and ATTaz_0_CG10360 and ATTaz_0_CG10560 and ATTaz_0_CG11080 and ATTaz_0_CG11200 and ATTaz_0_1G42060 and ATTaz_0_1G59500 and ATTaz_0_1G70150 and ATTaz_0_2G13910 and ATTaz_0_2G29660 and ATTaz_0_2G29860 and ATTaz_0_3G30370 and ATTaz_0_4G28460 and ATTaz_0_5G64940 and AtCg00070 and AtCg00080 and AtCg00220 and AtCg00300 and AtCg00550 and AtCg00560 and AtCg00570 and AtCg00580 and AtCg00690 and AtCg00700

384. photosystem II, EC 1.10.3.9
   2 H2O, water [chloroplast] + 4 H+, proton [chloroplast] + 4 Photon [chloroplast] + 2 Plastoquinone-9 [chloroplast] + 0.00847227 prot_G00279 [chloroplast] + 0.0043989 prot_G00287 [chloroplast] + 0.00585607 prot_G00307 [chloroplast] + 0.00411388 prot_G00566 [chloroplast] + 0.00354605 prot_G00567 [chloroplast] + 0.00863284 prot_G00585 [chloroplast] + 0.00334461 prot_G00915 [chloroplast] + 0.00747528 prot_G01159 [chloroplast] + 0.0106272 prot_G01304 [chloroplast] + 0.00340117 prot_G01583 [chloroplast] + 0.0118793 prot_G01643 [chloroplast] + 0.0266649 prot_G01705 [chloroplast] + 0.0170967 prot_G01706 [chloroplast] + 0.0114665 prot_G01724 [chloroplast] + 0.00342562 prot_P56779 [chloroplast] + 0.00150243 prot_P56781 [chloroplast] + 0.0025454 prot_P56782 [chloroplast] + 0.00239724 prot_P56790 [chloroplast] + 0.00163125 prot_P60129 [chloroplast] + 0.00139477 prot_P61839 [chloroplast] + 0.00161446 prot_P62095 [chloroplast] + 0.00152104 prot_P62100 [chloroplast] + 0.00138054 prot_P62109 [chloroplast] + 0.00172321 prot_P62113 [chloroplast] → O2, oxygen [chloroplast] + 4 H+, proton [thylakoidLumen] + 2 Plastoquinol-9 [chloroplast]
   Genes: ATTaz_0_CG10310 and ATTaz_0_CG10360 and ATTaz_0_CG10990 and ATTaz_0_CG11080 and ATTaz_0_CG11200 and ATTaz_0_1G42060 and ATTaz_0_1G59500 and ATTaz_0_1G70150 and ATTaz_0_2G13910 and ATTaz_0_2G29660 and ATTaz_0_2G29860 and ATTaz_0_3G30370 and ATTaz_0_4G14310 and ATTaz_0_5G64940 and AtCg00070 and AtCg00080 and AtCg00220 and AtCg00300 and AtCg00550 and AtCg00560 and AtCg00570 and AtCg00580 and AtCg00690 and AtCg00700

385. photosystem II, EC 1.10.3.9
   2 H2O, water [chloroplast] + 4 H+, proton [chloroplast] + 4 Photon [chloroplast] + 2 Plastoquinone-9 [chloroplast] + 0.00847227 prot_G00279 [chloroplast] + 0.0043989 prot_G00287 [chloroplast] + 0.00585607 prot_G00307 [chloroplast] + 0.00411388 prot_G00566 [chloroplast] + 0.00354605 prot_G00567 [chloroplast] + 0.00863284 prot_G00585 [chloroplast] + 0.00334461 prot_G00915 [chloroplast] + 0.00747528 prot_G01159 [chloroplast] + 0.0106272 prot_G01304 [chloroplast] + 0.00340117 prot_G01583 [chloroplast] + 0.0118793 prot_G01643 [chloroplast] + 0.00884852 prot_G01678 [chloroplast] + 0.0266649 prot_G01705 [chloroplast] + 0.0170967 prot_G01706 [chloroplast] + 0.00342562 prot_P56779 [chloroplast] + 0.00150243 prot_P56781 [chloroplast] + 0.0025454 prot_P56782 [chloroplast] + 0.00239724 prot_P56790 [chloroplast] + 0.00163125 prot_P60129 [chloroplast] + 0.00139477 prot_P61839 [chloroplast] + 0.00161446 prot_P62095 [chloroplast] + 0.00152104 prot_P62100 [chloroplast] + 0.00138054 prot_P62109 [chloroplast] + 0.00172321 prot_P62113 [chloroplast] → O2, oxygen [chloroplast] + 4 H+, proton [thylakoidLumen] + 2 Plastoquinol-9 [chloroplast]
   Genes: ATTaz_0_CG10250 and ATTaz_0_CG10360 and ATTaz_0_CG10990 and ATTaz_0_CG11080 and ATTaz_0_CG11200 and ATTaz_0_1G42060 and ATTaz_0_1G59500 and ATTaz_0_1G70150 and ATTaz_0_2G13910 and ATTaz_0_2G29660 and ATTaz_0_2G29860 and ATTaz_0_3G30370 and ATTaz_0_4G14310 and ATTaz_0_5G64940 and AtCg00070 and AtCg00080 and AtCg00220 and AtCg00300 and AtCg00550 and AtCg00560 and AtCg00570 and AtCg00580 and AtCg00690 and AtCg00700

386. photosystem II, EC 1.10.3.9
   2 H2O, water [chloroplast] + 4 H+, proton [chloroplast] + 4 Photon [chloroplast] + 2 Plastoquinone-9 [chloroplast] + 0.00847227 prot_G00279 [chloroplast] + 0.0043989 prot_G00287 [chloroplast] + 0.00585607 prot_G00307 [chloroplast] + 0.00411388 prot_G00566 [chloroplast] + 0.00354605 prot_G00567 [chloroplast] + 0.00863284 prot_G00585 [chloroplast] + 0.00334461 prot_G00915 [chloroplast] + 0.00747528 prot_G01159 [chloroplast] + 0.0106272 prot_G01304 [chloroplast] + 0.0118793 prot_G01643 [chloroplast] + 0.00340117 prot_G01683 [chloroplast] + 0.0266649 prot_G01705 [chloroplast] + 0.0170967 prot_G01706 [chloroplast] + 0.0114665 prot_G01724 [chloroplast] + 0.00342562 prot_P56779 [chloroplast] + 0.00150243 prot_P56781 [chloroplast] + 0.0025454 prot_P56782 [chloroplast] + 0.00239724 prot_P56790 [chloroplast] + 0.00163125 prot_P60129 [chloroplast] + 0.00139477 prot_P61839 [chloroplast] + 0.00161446 prot_P62095 [chloroplast] + 0.00152104 prot_P62100 [chloroplast] + 0.00138054 prot_P62109 [chloroplast] + 0.00172321 prot_P62113 [chloroplast] → O2, oxygen [chloroplast] + 4 H+, proton [thylakoidLumen] + 2 Plastoquinol-9 [chloroplast]
   Genes: ATTaz_0_CG10310 and ATTaz_0_CG10360 and ATTaz_0_CG10990 and ATTaz_0_CG11000 and ATTaz_0_CG11200 and ATTaz_0_1G42060 and ATTaz_0_1G59500 and ATTaz_0_1G70150 and ATTaz_0_2G13910 and ATTaz_0_2G29660 and ATTaz_0_2G29860 and ATTaz_0_3G30370 and ATTaz_0_4G14310 and ATTaz_0_5G64940 and AtCg00070 and AtCg00080 and AtCg00220 and AtCg00300 and AtCg00550 and AtCg00560 and AtCg00570 and AtCg00580 and AtCg00690 and AtCg00700